Cardiolipin Biosynthesis CL(a-13:0/14:0/a-15:0/i-21:0) (SMP0230711)

Organism: Homo sapiens
Category: Metabolite Pathway / Metabolic

Summary
Cardiolipin (CL) is an important component of the inner mitochondrial membrane where it constitutes about 20% of the total lipid composition. It is essential for the optimal function of numerous enzymes that are involved in mitochondrial energy metabolism (Wikipedia). Cardiolipin biosynthesis occurs mainly in the mitochondria, but there also exists an alternative synthesis route for CDP-diacylglycerol that takes place in the endoplasmic reticulum. This second route may supplement this pathway. All membrane-localized enzymes are coloured dark green in the image. First, dihydroxyacetone phosphate (or glycerone phosphate) from glycolysis is used by the cytosolic enzyme glycerol-3-phosphate dehydrogenase [NAD(+)] to synthesize sn-glycerol 3-phosphate. Second, the mitochondrial outer membrane enzyme glycerol-3-phosphate acyltransferase esterifies an acyl-group to the sn-1 position of sn-glycerol 3-phosphate to form 1-acyl-sn-glycerol 3-phosphate (lysophosphatidic acid or LPA). Third, the enzyme 1-acyl-sn-glycerol-3-phosphate acyltransferase converts LPA into phosphatidic acid (PA or 1,2-diacyl-sn-glycerol 3-phosphate) by esterifying an acyl-group to the sn-2 position of the glycerol backbone. PA is then transferred to the inner mitochondrial membrane to continue cardiolipin synthesis. Fourth, magnesium-dependent phosphatidate cytidylyltransferase catalyzes the conversion of PA into CDP-diacylglycerol. Fifth, CDP-diacylglycerol--glycerol-3-phosphate 3-phosphatidyltransferase synthesizes phosphatidylglycerophosphate (PGP). Sixth, phosphatidylglycerophosphatase and protein-tyrosine phosphatase dephosphorylates PGP to form phosphatidylglycerol (PG). Last, cardiolipin synthase catalyzes the synthesis of cardiolipin by transferring a phosphatidyl group from a second CDP-diacylglycerol to PG. It requires a divalent metal cation cofactor.

Reactions among these elements
1. Dihydroxyacetone phosphate + NADH => Glycerol 3-phosphate + NAD; enzyme: Glycerol-3-phosphate dehydrogenase [NAD(+)], cytoplasmic (GPD1)
2. Anteisotridecanoyl-CoA + Glycerol 3-phosphate => Coenzyme A + LysoPA(a-13:0/0:0); enzyme: Glycerol-3-phosphate acyltransferase (GPAM)

Proteins
Glycerol-3-phosphate dehydrogenase [NAD(+)], cytoplasmic (GPD1, P21695); 1-Acyl-sn-glycerol-3-phosphate acyltransferase epsilon (AGPAT5, Q9NUQ2); Phosphatidate cytidylyltransferase 2 (CDS2, O95674); CDP-diacylglycerol--glycerol-3-phosphate 3-phosphatidyltransferase, mitochondrial (PGS1, Q32NB8); Phosphatidylglycerophosphatase and protein-tyrosine phosphatase 1 (PTPMT1, Q8WUK0); Cardiolipin synthase (CRLS1, Q9UJA2); Glycerol-3-phosphate acyltransferase

Genes in the diagram
GPAM

Metabolites
Anteisotridecanoyl-CoA; CDP-DG(a-15:0/i-21:0); Coenzyme A; Cytidine monophosphate; Cytidine triphosphate; Dihydroxyacetone phosphate; Glycerol 3-phosphate; Hydrogen Ion; LysoPA(a-13:0/0:0); NAD; NADH; PG(16:0/16:0); Phosphate; Pyrophosphate; Tetradecanoyl-CoA ; Water

References
PMID 16678169, PMID 21173190, PMID 22409430, PMID 18238778, PMID 16460752, PMID 24549054, PMID 7772607, PMID 14702039, PMID 17974005